# Cardiolipin Biosynthesis CL(20:3(11Z,14Z,17Z)/18:2(9Z,12Z)/14:0/16:0) (SMP0703672)

Organism: Rattus norvegicus
Category: Metabolite Pathway / Metabolic
Propagated by homology from SMP0242665

## Summary
Cardiolipin (CL) is an important component of the inner mitochondrial membrane where it constitutes about 20% of the total lipid composition. It is essential for the optimal function of numerous enzymes that are involved in mitochondrial energy metabolism (Wikipedia). Cardiolipin biosynthesis occurs mainly in the mitochondria, but there also exists an alternative synthesis route for CDP-diacylglycerol that takes place in the endoplasmic reticulum. This second route may supplement this pathway. All membrane-localized enzymes are coloured dark green in the image. First, dihydroxyacetone phosphate (or glycerone phosphate) from glycolysis is used by the cytosolic enzyme glycerol-3-phosphate dehydrogenase [NAD(+)] to synthesize sn-glycerol 3-phosphate. Second, the mitochondrial outer membrane enzyme glycerol-3-phosphate acyltransferase esterifies an acyl-group to the sn-1 position of sn-glycerol 3-phosphate to form 1-acyl-sn-glycerol 3-phosphate (lysophosphatidic acid or LPA). Third, the enzyme 1-acyl-sn-glycerol-3-phosphate acyltransferase converts LPA into phosphatidic acid (PA or 1,2-diacyl-sn-glycerol 3-phosphate) by esterifying an acyl-group to the sn-2 position of the glycerol backbone. PA is then transferred to the inner mitochondrial membrane to continue cardiolipin synthesis. Fourth, magnesium-dependent phosphatidate cytidylyltransferase catalyzes the conversion of PA into CDP-diacylglycerol. Fifth, CDP-diacylglycerol--glycerol-3-phosphate 3-phosphatidyltransferase synthesizes phosphatidylglycerophosphate (PGP). Sixth, phosphatidylglycerophosphatase and protein-tyrosine phosphatase dephosphorylates PGP to form phosphatidylglycerol (PG). Last, cardiolipin synthase catalyzes the synthesis of cardiolipin by transferring a phosphatidyl group from a second CDP-diacylglycerol to PG. It requires a divalent metal cation cofactor.

## References
PMID 15057822, PMID 22673903, PMID 15489334, PMID 15632090